One subsystem of Path2Models BMID000000140315, a genome-scale metabolic model of Buchnera aphidicola subsp. Acyrthosiphon pisum (strain JF98): 3 reactions and 2 genes.
The model assigns no subsystems; reactions are grouped by the KEGG pathway of their KEGG reaction, so a group may be only a fragment of its pathway. Arrows are two-way because the pipeline did not curate directions.

1. Reduced flavodoxin:dinitrogen oxidoreductase (ATP-hydrolysing), EC 1.19.6.1
   H2O + ATP + 6 a reduced flavodoxin + dinitrogen <=> 2 NH4(+) + 6 an oxidized flavodoxin + ADP + phosphate  (intracellular)
   Genes: CWU_01940

2. reduced ferredoxin:dinitrogen oxidoreductase (ATP-hydrolysing), EC 1.18.6.1
   8 H(+) + 8 reduced ferredoxin + 16 H2O + 16 ATP + dinitrogen <=> 2 NH4(+) + 8 oxidized ferredoxin + 16 ADP + 16 phosphate + H2  (intracellular)
   Genes: CWU_01940

3. carbonate hydro-lyase (carbon-dioxide-forming), EC 1.6.5.4, 4.2.1.1
   H(+) + bicarbonate <=> CO(2) + H2O  (intracellular)
   Genes: MetaCyc_MONOMER_5939

Genes: CWU_01940, MetaCyc_MONOMER_5939

Subsystem: Nitrogen metabolism